A KEGG organism pathway
Organism: Corynebacterium diphtheriae HC02 (Prokaryotes > Bacteria > Actinomycetota > Corynebacterium)
Projected from a reference pathway through KEGG orthologs, so not all of it need apply to this organism.

Reaction sequence 1
Step 1: D-Galactose <=> alpha-D-Galactose (R10619, EC 5.1.3.3). Catalysed by aldose 1-epimerase: CDHC02_0919.
Step 2: alpha-D-Galactose => alpha-D-Galactose 1-phosphate. ATP + alpha-D-Galactose <=> ADP + alpha-D-Galactose 1-phosphate (R01092, EC 2.7.1.6). Catalysed by galactokinase: galK (CDHC02_0923), CDHC02_1544.
Step 3: alpha-D-Galactose 1-phosphate + UDP-glucose <=> UDP-alpha-D-galactose + D-Glucose 1-phosphate. UDP-glucose + alpha-D-Galactose 1-phosphate <=> D-Glucose 1-phosphate + UDP-alpha-D-galactose (R00955, EC 2.7.7.12). Catalysed by UDPglucose--hexose-1-phosphate uridylyltransferase: galT (CDHC02_0922).
Step 4: UDP-alpha-D-galactose <=> UDP-glucose. UDP-glucose <=> UDP-alpha-D-galactose (R00291, EC 5.1.3.2). Catalysed by UDP-glucose 4-epimerase: galE (CDHC02_1315).

Further reactions
UDP-alpha-D-galactose <=> UDP-alpha-D-galactofuranose (R00505, EC 5.4.99.9). Catalysed by UDP-galactopyranose mutase: glf (CDHC02_2087).
D-Tagatose 6-phosphate <=> D-Tagatose 1,6-bisphosphate. D-Tagatose 6-phosphate + ATP <=> D-Tagatose 1,6-bisphosphate + ADP (R03236, EC 2.7.1.11). Catalysed by ATP-dependent phosphofructokinase / diphosphate-dependent phosphofructokinase: pfkA (CDHC02_0997).
alpha-D-Glucose <=> alpha-D-Glucose 6-phosphate. ATP + alpha-D-Glucose <=> ADP + alpha-D-Glucose 6-phosphate (R01786, EC 2.7.1.2). Catalysed by glucokinase: CDHC02_0463, glk (CDHC02_1504).
Sucrose => D-Glucose + D-Fructose. Sucrose + H2O <=> D-Fructose + D-Glucose (R00801, EC 3.2.1.20, 3.2.1.26). Catalysed by alpha-glucosidase: CDHC02_0477; beta-fructofuranosidase: CDHC02_0896.
Raffinose => Melibiose. Raffinose + H2O <=> Melibiose + D-Fructose (R02410, EC 3.2.1.26). Catalysed by beta-fructofuranosidase: CDHC02_0896.
Stachyose => D-Gal alpha 1->6D-Gal alpha 1->6D-Glucose. Stachyose + H2O <=> D-Gal alpha 1->6D-Gal alpha 1->6D-Glucose + D-Fructose (R03635, EC 3.2.1.26). Catalysed by beta-fructofuranosidase: CDHC02_0896.
D-Glucose 1-phosphate <=> UDP-glucose. UTP + D-Glucose 1-phosphate <=> Diphosphate + UDP-glucose (R00289, EC 2.7.7.9). Catalysed by UTP--glucose-1-phosphate uridylyltransferase: galU (CDHC02_0775).
D-Glucose 1-phosphate <=> alpha-D-Glucose 6-phosphate (R00959, EC 5.4.2.2). Catalysed by phosphoglucomutase: pgm (CDHC02_1786).

The pathway described above: Galactose metabolism - Corynebacterium diphtheriae HC02
KEGG pathway cde00052
Class: Metabolism > Carbohydrate metabolism

Modules complete in this genome
Galactose degradation, Leloir pathway, galactose => alpha-D-glucose-1P (M00632)
UDP-Gal biosynthesis, Gal => UDP-Gal (M00554)
UDP-Galf biosynthesis, UDP-Glc => UDP-Galf (M01004)
